Sphingolipid metabolism in Gardnerella vaginalis
Subsystem of 2702.174 (emmamglass/bacterialvaginosis_interactions), a genome-scale metabolic model of Gardnerella vaginalis. It holds 5 reactions and 2 genes.
The model file names no subsystems; reactions are grouped by the subsystem or pathway that their identifiers have in BiGG, VMH, KEGG or MetaCyc, so a group may be only a fragment of its pathway.
The model names genes by KEGG entries, such as bbf:BBB_0459. These are probably homologs, not this organism's own genes.

- LacCer + H2O <-> alpha-D-Galactose + Glucocerebroside in the cytosol. R06099 (EC 3.2.1.23), encoded by bbf:BBB_0459.
- Sulfatide + H2O <-> Cerebroside + Sulfate + H+ in the cytosol. Sulfatide sulfohydrolase (EC 3.1.6.1, 3.1.6.8), encoded by vir:X953_15095.
- Sphinganine + NADP <-> 3-Dehydrosphinganine + NADPH + H+ in the cytosol. Sphinganine:NADP+ 3-oxidoreductase (EC 1.1.1.102), no gene assigned.
- L-Serine + H+ + Palmitoyl-CoA <-> 3-Dehydrosphinganine + CoA + CO2 in the cytosol. Palmitoyl-CoA:L-serine C-palmitoyltransferase (decarboxylating) (EC 2.3.1.50), no gene assigned.
- Sphinganine + ATP <-> Sphinganine 1-phosphate + ADP + H+ in the cytosol. ATP:sphinganine 1-phosphotransferase (EC 2.7.1.91), no gene assigned.

Genes: bbf:BBB_0459, vir:X953_15095